One subsystem of BC (cumbof/muODE), a genome-scale metabolic model of an organism or community that the file does not name: 32 reactions and 9 genes.

reaction | equation | compartment | EC | gene rule | PMID
ATP phosphohydrolase (protein-secreting) | H2O + ATP => H+ + ADP + Phosphate | cytosol | 7.1.2.2 | CP022412_2_2487 or CP022412_2_2891 or CP022412_2_2881 | -
NAD+ phosphohydrolase | H2O + NAD => 2 H+ + AMP + Nicotinamide ribonucleotide | cytosol | 3.6.1.23, 3.6.1.9 | CP022412_2_3268 or CP022412_2_963 | -
ATP:2'-deoxy-5-hydroxymethylcytidine-5'-diphosphate phosphotransferase | ATP + 2'-Deoxy-5-hydroxymethylcytidine-5'-diphosphate <=> ADP + 2'-Deoxy-5-hydroxymethylcytidine-5'-triphosphate | cytosol | 2.7.4.6 | CP022412_2_1235 | -
ATP:UDP phosphotransferase | ATP + UDP <=> ADP + UTP | cytosol | 2.7.4.6 | CP022412_2_1235 | -
Uridine triphosphate pyrophosphohydrolase | H2O + UTP => 2 H+ + PPi + UMP | cytosol | 3.6.1.23, 3.6.1.9 | CP022412_2_3268 or CP022412_2_963 | -
FAD nucleotidohydrolase | H2O + FAD => 2 H+ + AMP + FMN | cytosol | 3.6.1.23, 3.6.1.9 | CP022412_2_3268 or CP022412_2_963 | -
TMDSf | 5-10-Methylenetetrahydrofolate + dUMP + FMNH2 <=> H+ + FMN + Tetrahydrofolate + dTMP | cytosol | 2.1.1.45 | CP022412_2_3552 | -
UDP-glucose glucophosphohydrolase | H2O + UDP-glucose => 2 H+ + UMP + Glucose-1-phosphate | cytosol | 3.6.1.23, 3.6.1.9 | CP022412_2_3268 or CP022412_2_963 | -
ATP:GDP phosphotransferase | ATP + GDP <=> ADP + GTP | cytosol | 2.7.4.6 | CP022412_2_1235 | -
ATP:nucleoside-diphosphate phosphotransferase | ATP + NDP <=> ADP + NTP | cytosol | 2.7.4.6 | CP022412_2_1235 | -
GTP diphosphohydrolase (diphosphate-forming) | H2O + GTP => 2 H+ + PPi + GMP | cytosol | 3.6.1.23, 3.6.1.9 | CP022412_2_3268 or CP022412_2_963 | -
3'-phosphoadenylyl-sulfate sulfohydrolase | H2O + 3-phosphoadenylylsulfate => 2 H+ + Adenosine 3-5-bisphosphate + Sulfate | cytosol | 3.6.1.23, 3.6.1.9 | CP022412_2_3268 or CP022412_2_963 | -
ATP:CDP phosphotransferase | ATP + CDP <=> ADP + CTP | cytosol | 2.7.4.6 | CP022412_2_1235 | -
ATP:IDP phosphotransferase | ATP + IDP <=> ADP + ITP | cytosol | 2.7.4.6 | CP022412_2_1235 | -
Inosine 5'-triphosphate pyrophosphohydrolase | H2O + ITP => 2 H+ + PPi + IMP | cytosol | 3.6.1.23, 3.6.1.9 | CP022412_2_3268 or CP022412_2_963 | -
ATP:dADP phosphotransferase | ATP + dADP <=> ADP + dATP | cytosol | 2.7.4.6 | CP022412_2_1235 | -
ATP:dTDP phosphotransferase | ATP + dTDP <=> ADP + TTP | cytosol | 2.7.4.6 | CP022412_2_1235 | -
ATP:dCDP phosphotransferase | ATP + dCDP <=> ADP + dCTP | cytosol | 2.7.4.6 | CP022412_2_1235 | -
ATP:dUDP phosphotransferase | ATP + dUDP <=> ADP + dUTP | cytosol | 2.7.4.6 | CP022412_2_1235 | -
dUTP nucleotidohydrolase | H2O + dUTP => 2 H+ + PPi + dUMP | cytosol | 3.6.1.23, 3.6.1.9 | CP022412_2_3268 or CP022412_2_963 | -
5,10-Methylenetetrahydrofolate:dUMP C-methyltransferase | 5-10-Methylenetetrahydrofolate + dUMP => Dihydrofolate + dTMP | cytosol | 2.1.1.45 | CP022412_2_3552 | -
XTP pyrophosphohydrolase | H2O + XTP => 2 H+ + PPi + XMP | cytosol | 3.6.1.23, 3.6.1.9 | CP022412_2_3268 or CP022412_2_963 | -
Deamino-NAD+ nucleotidohydrolase | H2O + Deamido-NAD => 2 H+ + AMP + Nicotinate ribonucleotide | cytosol | 3.6.1.23, 3.6.1.9 | CP022412_2_3268 or CP022412_2_963 | -
Dephospho-CoA nucleotidohydrolase | H2O + Dephospho-CoA => 2 H+ + AMP + Phosphopantetheine | cytosol | 3.6.1.23, 3.6.1.9 | CP022412_2_3268 or CP022412_2_963 | -
ATP:dIDP phosphotransferase | ATP + dIDP <=> ADP + dITP | cytosol | 2.7.4.6 | CP022412_2_1235 | -
2'-Deoxyinosine-5'-triphosphate pyrophosphohydrolase | H2O + dITP => 2 H+ + PPi + dIMP | cytosol | 3.6.1.23, 3.6.1.9 | CP022412_2_3268 or CP022412_2_963 | -
Dinucleotide nucleotidohydrolase | H2O + Dinucleotide => 2 Mononucleotide | cytosol | 3.6.1.23, 3.6.1.9 | CP022412_2_3268 or CP022412_2_963 | -
ATP:deoxynucleoside-phosphate phosphotransferase | ATP + Deoxynucleoside phosphate <=> ADP + Deoxynucleoside diphosphate | cytosol | 2.7.4.25, 2.7.4.14, 2.7.4.13 | CP022412_2_3566 | -
inosine triphosphate pyrophosphatase | H2O + 6-Thioinosine-5'-triphosphate => H+ + PPi + 6-Thioinosine 5'-monophosphate | cytosol | 3.6.1.23, 3.6.1.9 | CP022412_2_3268 or CP022412_2_963 | -
2'-Deoxyguanosine 5'-triphosphate diphosphohydrolase | H2O + dGTP => 2 H+ + PPi + dGMP | cytosol | 3.6.1.23, 3.6.1.9 | CP022412_2_3268 or CP022412_2_963 | -
ATP:(d)GMP phosphotransferase | H+ + ATP + dGMP <=> ADP + dGDP | cytosol | 2.7.4.8 | CP022412_2_3523 | -
ATP:dGDP phosphotransferase | ATP + dGDP <=> ADP + dGTP | cytosol | 2.7.4.6 | CP022412_2_1235 | -

Genes: CP022412_2_2487, CP022412_2_2891, CP022412_2_2881, CP022412_2_3268, CP022412_2_963, CP022412_2_1235, CP022412_2_3523, CP022412_2_3552, CP022412_2_3566

Subsystem: pyrimidine deoxyribonucleotides de novo biosynthesis I